Arginine and proline metabolism in an organism or community that the file does not name
Subsystem of NP_bin_63_pep (JianfengLiu1/Biohydrogen_GEMs_iMeta), a genome-scale metabolic model of an organism or community that the file does not name. It holds 11 reactions and 10 genes.
The model file names no subsystems; reactions are grouped by the subsystem or pathway that their identifiers have in BiGG, VMH, KEGG or MetaCyc, so a group may be only a fragment of its pathway.

1. Acetylornithine transaminase (ACOTA), EC 2.6.1.11
   N2-Acetyl-L-ornithine + 2-Oxoglutarate <=> N-Acetyl-L-glutamate 5-semialdehyde + L-Glutamate  (cytosol)
   Genes: NP_bin_63_GM000265 or NP_bin_63_GM001315

2. N-acetyl-g-glutamyl-phosphate reductase (AGPR), EC 1.2.1.38
   N-Acetyl-L-glutamate 5-semialdehyde + Nicotinamide adenine dinucleotide phosphate + Phosphate <=> N-Acetyl-L-glutamyl 5-phosphate + H+ + Nicotinamide adenine dinucleotide phosphate - reduced  (cytosol)

3. N-acetylglutamate synthase (ACGS), EC 2.3.1.1
   Acetyl-CoA + L-Glutamate => N-Acetyl-L-glutamate + Coenzyme A + H+  (cytosol)
   Genes: NP_bin_63_GM000469

4. Acetylglutamate kinase (ACGK), EC 2.7.2.8
   N-Acetyl-L-glutamate + ATP => N-Acetyl-L-glutamyl 5-phosphate + ADP  (cytosol)
   Genes: NP_bin_63_GM000438

5. Carbamoyl-phosphate synthase (glutamine-hydrolysing) (CBPS), EC 6.3.5.5
   2 ATP + L-Glutamine + H2O + Bicarbonate => 2 ADP + Carbamoyl phosphate + L-Glutamate + 2 H+ + Phosphate  (cytosol)
   Genes: NP_bin_63_GM000138

6. Ornithine carbamoyltransferase (OCBT), EC 2.1.3.3
   Carbamoyl phosphate + Ornithine <=> L-Citrulline + H+ + Phosphate  (cytosol)
   Genes: NP_bin_63_GM001686

7. Argininosuccinate synthase (ARGSS), EC 6.3.4.5
   L-Aspartate + ATP + L-Citrulline => AMP + N(omega)-(L-Arginino)succinate + H+ + Diphosphate  (cytosol)
   Genes: NP_bin_63_GM001020

8. Argininosuccinate lyase (ARGSL), EC 4.3.2.1
   N(omega)-(L-Arginino)succinate <=> L-Arginine + Fumarate  (cytosol)
   Genes: NP_bin_63_GM000557

9. Ornithine cyclodeaminase (ORNCD), EC 4.3.1.12
   Ornithine <=> Ammonium + L-Proline  (cytosol)
   Genes: NP_bin_63_GM001180

10. Succinate-semialdehyde dehydrogenase (NAD) (SSALx), EC 1.2.1.16, 1.2.1.24
   H2O + Nicotinamide adenine dinucleotide + Succinic semialdehyde => 2 H+ + Nicotinamide adenine dinucleotide - reduced + Succinate  (cytosol)
   Genes: NP_bin_63_GM001400

11. Succinate-semialdehyde dehydrogenase (NADP) (SSALy), EC 1.2.1.16, 1.2.1.79
   H2O + Nicotinamide adenine dinucleotide phosphate + Succinic semialdehyde => 2 H+ + Nicotinamide adenine dinucleotide phosphate - reduced + Succinate  (cytosol)
   Genes: NP_bin_63_GM001400